GCA_025148125.1 (dienerlab/2026_strain_course): phosphate acquisition
Organism: an organism or community that the file does not name
3 reactions and 1 gene.

reaction | equation | compartment | EC | gene rule | PMID
Glycerone phosphate phosphohydrolase (alkaline optimum) | H2O + Glycerone-phosphate => Phosphate + Glycerone | cytosol | 3.1.3.1 | - | -
thiamin monophosphate phosphohydrolase | H2O + Thiamine phosphate => Phosphate + Thiamin | cytosol | 3.1.3.100 | CP102267_1_3306 | -
4-Nitrophenyl phosphate phosphohydrolase | H2O + 4-Nitrophenyl phosphate => Phosphate + PNP | cytosol | 3.1.3.1 | - | -